Thiamine metabolism in Escherichia coli E482
Subsystem of AGORA2 Escherichia coli E482, a genome-scale metabolic model of Escherichia coli E482, version 2.01. It holds 15 reactions and 21 genes.

1. 4-amino-5-hydroxymethyl-2-methylpyrimidine synthetase
   5-amino-1-(5-phospho-D-ribosyl)imidazole + H2O => 4-Amino-5-hydroxymethyl-2-methylpyrimidine + glycolaldehyde + 0.5 O2 + phosphate  (cytosol)
   Genes: ERDG_RS00315

2. hydroxymethylpyrimidine kinase (ATP), EC 2.7.1.49
   4-Amino-5-hydroxymethyl-2-methylpyrimidine + ATP => 4-Amino-2-methyl-5-phosphomethylpyrimidine + ADP + H+  (cytosol)
   Genes: ERDG_RS09360

3. phosphomethylpyrimidine kinase, EC 2.7.4.7
   4-Amino-2-methyl-5-phosphomethylpyrimidine + ATP => 2-Methyl-4-amino-5-hydroxymethylpyrimidine diphosphate + ADP  (cytosol)
   Genes: 550687.3.2709_18.peg

4. thiamine-phosphate diphosphorylase, EC 2.5.1.3
   2-Methyl-4-amino-5-hydroxymethylpyrimidine diphosphate + 4-Methyl-5-(2-phosphoethyl)-thiazole + H+ => Diphosphate + Thiamin monophosphate  (cytosol)
   Genes: ERDG_RS00310

5. Thiamin Phosphatase, EC 3.1.3.1, 3.1.3.100, 3.1.3.2
   H2O + Thiamin monophosphate => phosphate + Thiamin  (cytosol)

6. thiamine kinase, EC 2.7.1.89
   ATP + Thiamin => ADP + H+ + Thiamin monophosphate  (cytosol)
   Genes: WP_001116592.1 or ERDG_RS17485

7. thiamine-phosphate kinase, EC 2.7.4.16
   ATP + Thiamin monophosphate => ADP + Thiamine diphosphate  (cytosol)
   Genes: ERDG_RS20885 or WP_000742109.1

8. Thiamine-phosphate diphosphorylase
   2-Methyl-4-amino-5-hydroxymethylpyrimidine diphosphate + 4-Methyl-5-[2-(phosphonooxy)ethyl]-1,3-thiazole-2-carboxylate + 2 H+ <=> CO2 + Diphosphate + Thiamin monophosphate  (cytosol)
   Genes: 550687.3.4702_5.peg

9. thiaminase, EC 3.5.99.2
   H2O + Thiamin => 4-Amino-5-hydroxymethyl-2-methylpyrimidine + 4-Methyl-5-(2-hydroxyethyl)-thiazole + H+  (cytosol)
   Genes: WP_000766901.1 or WP_001237072.1 or ERDG_RS19765

10. hydroxyethylthiazole kinase, EC 2.7.1.50
   4-Methyl-5-(2-hydroxyethyl)-thiazole + ATP => 4-Methyl-5-(2-phosphoethyl)-thiazole + ADP + H+  (cytosol)
   Genes: WP_001195568.1 or ERDG_RS09365

11. 4-amino-2-methyl-5-phosphomethylpyrimidine synthetase
   5-amino-1-(5-phospho-D-ribosyl)imidazole + H2O + NAD+ => 4-Amino-2-methyl-5-phosphomethylpyrimidine + 2 Formate + 3 H+ + NADH  (cytosol)

12. 4-amino-2-methyl-5-phosphomethylpyrimidine synthetase
   5-amino-1-(5-phospho-D-ribosyl)imidazole + S-Adenosyl-L-methionine => 4-Amino-2-methyl-5-phosphomethylpyrimidine + carbon monoxide + 5-Deoxyadenosine + Formate + 2 H+ + L-methionine  (cytosol)
   Genes: 550687.3.4701_16.peg

13. tRNA uracil 4-sulfurtransferase
   Adenylyl-[ThiS protein] + S-sulfanylcysteine-[IscS protein] + NADPH <=> AMP + HS-[IscS protein] + NADP+ + Thiocarboxy-[ThiS protein]  (cytosol)
   Genes: 550687.3.204_15.peg

14. Thiazole synthase
   1-deoxy-D-xylulose 5-phosphate + Iminoglycine + Thiocarboxy-[ThiS protein] <=> 2-[(2R,5Z)-2-Carboxy-4-methylthiazol-5(2H)-ylidene]ethyl phosphate + 2 H2O + H+ + [ThiS protein]  (cytosol)
   Genes: 550687.3.4705.peg

15. thiazole phosphate synthesis
   ATP + L-cysteine + 1-deoxy-D-xylulose 5-phosphate + L-tyrosine => 4-Hydroxy-benzyl alcohol + 4-Methyl-5-(2-phosphoethyl)-thiazole + L-alanine + AMP + CO2 + H2O + H+ + Diphosphate  (cytosol)
   Genes: WP_000577988.1 and unknown genes and ERDG_RS00305 and ERDG_RS0124170 and ERDG_RS00300

Genes: ERDG_RS00315, 550687.3.4701_16.peg, 550687.3.4705.peg, WP_001195568.1, ERDG_RS09365, ERDG_RS09360, 550687.3.2709_18.peg, 550687.3.204_15.peg, WP_000577988.1, ERDG_RS00305, ERDG_RS0124170, ERDG_RS00300, WP_001116592.1, ERDG_RS17485, WP_000766901.1, WP_001237072.1, ERDG_RS19765, ERDG_RS20885, WP_000742109.1, ERDG_RS00310, 550687.3.4702_5.peg